One subsystem of Achromobacter xylosoxidans GCA_022444285.1 (cristalzucsd/Achromobacter_xylosoxidans), a genome-scale metabolic model of Achromobacter xylosoxidans: 113 reactions and 66 genes.
The model file names no subsystems; reactions are grouped by the subsystem or pathway that their identifiers have in BiGG, VMH, KEGG or MetaCyc, so a group may be only a fragment of its pathway.

reaction | equation | compartment | EC | gene rule | PMID
Phosphoglucosamine mutase | D-Glucosamine 1-phosphate <-> D-Glucosamine 6-phosphate | cytoplasm | 5.4.2.10 | G_MCH1988924__46__1 | -
UTP-glucose-1-phosphate uridylyltransferase (irreversible) | H+ + UTP + D-Glucose 1-phosphate -> Diphosphate + UDPglucose | cytoplasm | 2.7.7.9, 2.7.7.64 | G_MCH1988500__46__1 | -
UDPglucose 6-dehydrogenase | 2 Nicotinamide adenine dinucleotide + UDPglucose + H2O -> 3 H+ + 2 Nicotinamide adenine dinucleotide - reduced + UDP-D-glucuronate | cytoplasm | 1.1.1.22 | G_MCH1987141__46__1 or G_MCH1987769__46__1 | -
Undecaprenyl-phosphate glucose phosphotransferase | UDPglucose + Undecaprenyl phosphate <-> Undecaprenol-diphosphate-glucose + UMP | cytoplasm | - | G_MCH1986942__46__1 | -
Glucosamine-1-phosphate N-acetyltransferase | D-Glucosamine 1-phosphate + Acetyl-CoA -> H+ + N-Acetyl-D-glucosamine 1-phosphate + Coenzyme A | cytoplasm | 2.3.1.4, 2.3.1.157 | G_MCH1987139__46__1 | -
UDP-N-acetylglucosamine diphosphorylase | H+ + N-Acetyl-D-glucosamine 1-phosphate + UTP -> Diphosphate + UDP-N-acetyl-D-glucosamine | cytoplasm | 2.7.7.23 | G_MCH1987139__46__1 | -
UDP-N-acetylglucosamine 1-carboxyvinyltransferase | Phosphoenolpyruvate + UDP-N-acetyl-D-glucosamine -> Phosphate + UDP-N-acetyl-3-O-(1-carboxyvinyl)-D-glucosamine | cytoplasm | 2.5.1.7 | G_MCH1987593__46__1 or G_MCH1989790__46__1 | -
UDP-N-acetylenolpyruvoylglucosamine reductase | H+ + UDP-N-acetyl-3-O-(1-carboxyvinyl)-D-glucosamine + Nicotinamide adenine dinucleotide phosphate - reduced -> UDP-N-acetylmuramate + Nicotinamide adenine dinucleotide phosphate | cytoplasm | 1.3.1.98 | G_MCH1985972__46__1 | -
UDP-N-acetylmuramoyl-L-alanine synthetase | UDP-N-acetylmuramate + ATP + L-Alanine -> H+ + ADP + Phosphate + UDP-N-acetylmuramoyl-L-alanine | cytoplasm | 6.3.2.8 | G_MCH1989526__46__1 | -
UDP-N-acetylmuramoyl-L-alanyl-D-glutamate synthetase | ATP + UDP-N-acetylmuramoyl-L-alanine + D-Glutamate -> H+ + ADP + Phosphate + UDP-N-acetylmuramoyl-L-alanyl-D-glutamate | cytoplasm | 6.3.2.9 | G_MCH1989529__46__1 | -
UDP-N-acetylmuramoyl-L-alanyl-D-glutamyl-meso-2,6-diaminopimelate synthetase | ATP + Meso-2,6-Diaminoheptanedioate + UDP-N-acetylmuramoyl-L-alanyl-D-glutamate -> H+ + ADP + Phosphate + UDP-N-acetylmuramoyl-L-alanyl-D-gamma-glutamyl-meso-2,6-diaminopimelate | cytoplasm | 6.3.2.13 | G_MCH1989531__46__1 | -
UDP-N-acetylmuramoyl-L-alanyl-D-glutamyl-meso-2,6-diaminopimeloyl-D-alanyl-D-alanine synthetase | ATP + UDP-N-acetylmuramoyl-L-alanyl-D-gamma-glutamyl-meso-2,6-diaminopimelate + D-Alanyl-D-alanine -> H+ + ADP + Phosphate + UDP-N-acetylmuramoyl-L-alanyl-D-glutamyl-meso-2,6-diaminopimeloyl-D-alanyl-D-alanine | cytoplasm | 6.3.2.10 | G_MCH1989531__46__1 | -
Phospho-N-acetylmuramoyl-pentapeptide-transferase (meso-2,6-diaminopimelate) | UDP-N-acetylmuramoyl-L-alanyl-D-glutamyl-meso-2,6-diaminopimeloyl-D-alanyl-D-alanine + Undecaprenyl phosphate -> UMP + Undecaprenyl-diphospho-N-acetylmuramoyl-L-alanyl-D-glutamyl-meso-2,6-diaminopimeloyl-D-alanyl-D-alanine | cytoplasm | 2.7.8.13 | G_MCH1989530__46__1 | -
UDP-N-acetylglucosamine-N-acetylmuramyl-(pentapeptide)pyrophosphoryl-undecaprenol N-acetylglucosamine transferase | Undecaprenyl-diphospho-N-acetylmuramoyl-L-alanyl-D-glutamyl-meso-2,6-diaminopimeloyl-D-alanyl-D-alanine + UDP-N-acetyl-D-glucosamine -> H+ + Undecaprenyl-diphospho-N-acetylmuramoyl-(N-acetylglucosamine)-L-ala-D-glu-meso-2,6-diaminopimeloyl-D-ala-D-ala + UDP | cytoplasm | 2.4.1.227 | G_MCH1989527__46__1 | -
UDP-N-acetylglucosamine:undecaprenylphosphate N-acetylglucosamine -1-phosphate transferase | UDP-N-acetyl-D-glucosamine + Undecaprenyl phosphate -> UMP + Undecaprenyl diphospho N-acetyl-glucosamine | cytoplasm | - | G_MCH1984641__46__1 | -
UDP-N-acetylglucosamine 2-epimerase | UDP-N-acetyl-D-glucosamine <-> UDP-N-acetyl-D-mannosamine | cytoplasm | 5.1.3.14 | G_MCH1989074__46__1 | -
UDP-N-acetyl-D-mannosamine oxidoreductase | 2 Nicotinamide adenine dinucleotide + UDP-N-acetyl-D-mannosamine + H2O -> 3 H+ + UDP-N-acetyl-D-mannosaminouronate + 2 Nicotinamide adenine dinucleotide - reduced | cytoplasm | 1.1.1.336 | G_MCH1984642__46__1 | -
Mannose-1-phosphate guanylyltransferase (GDP) | H+ + D-Mannose 1-phosphate + GDP -> Phosphate + GDP-D-mannose | cytoplasm | 2.7.7.22 | G_MCH1986944__46__1 | -
GDP-D-mannose dehydratase | GDP-D-mannose -> H2O + GDP-4-dehydro-6-deoxy-D-mannose | cytoplasm | 4.2.1.47 | G_MCH1986946__46__1 | -
GDP-4-dehydro-6-deoxy-D-mannose epimerase | GDP-4-dehydro-6-deoxy-D-mannose -> GDP-4-oxo-L-fucose | cytoplasm | 5 | G_MCH1986947__46__1 | -
GDP-4-oxo-L-fucose reductase | H+ + GDP-4-oxo-L-fucose + Nicotinamide adenine dinucleotide phosphate - reduced -> Nicotinamide adenine dinucleotide phosphate + GDP-L-fucose | cytoplasm | 1.1.1.271 | G_MCH1986947__46__1 | -
GDP-mannose mannosyl hydrolase | GDP-D-mannose + H2O -> H+ + GDP + D-Mannose | cytoplasm | - | G_MCH1986943__46__1 | -
Myo-inositol 1-phosphatase | 1D-myo-Inositol 1-phosphate + H2O -> Phosphate + Myo-Inositol | cytoplasm | 3.1.3.25 | G_MCH1988993__46__1 or G_MCH1989033__46__1 | -
Fatty-acid-CoA ligase (hexadecanoate transport via vectoral Co-A coupling) | Hexadecanoate (n-C16:0) [periplasm] + H+ [periplasm] + ATP [cytoplasm] + Coenzyme A [cytoplasm] -> H+ [cytoplasm] + Diphosphate [cytoplasm] + Palmitoyl-CoA (n-C16:0CoA) [cytoplasm] + AMP [cytoplasm] | several | - | G_MCH1988994__46__1 or G_MCH1989714__46__1 or G_MCH1988421__46__1 or G_MCH1990349__46__1 or G_MCH1990363__46__1 or G_MCH1986750__46__1 or G_MCH1987913__46__1 or G_MCH1988789__46__1 or G_MCH1989844__46__1 or G_MCH1985175__46__1 or G_MCH1989460__46__1 or G_MCH1986967__46__1 or G_MCH1987346__46__1 or G_MCH1987346__46__1 or G_MCH1989132__46__1 or G_MCH1988625__46__1 or G_MCH1989651__46__1 | -
Fatty-acid-CoA thioesterase (hexadecanoate) | Palmitoyl-CoA (n-C16:0CoA) + H2O -> H+ + Hexadecanoate (n-C16:0) + Coenzyme A | cytoplasm | 3.1.2.22, 3.1.2.2 | G_MCH1988772__46__1 | -
Acyl-[acyl-carrier-protein] synthetase  (n-C16:0) | ATP + Hexadecanoate (n-C16:0) + Acyl carrier protein -> Diphosphate + AMP + Palmitoyl-ACP (n-C16:0ACP) | cytoplasm | 6.2.1.20 | G_MCH1990244__46__1 | -
3-oxoacyl-[acyl-carrier-protein] synthase (n-C18:0) | H+ + Malonyl-[acyl-carrier protein] + Palmitoyl-ACP (n-C16:0ACP) -> 3-Oxooctadecanoyl-[acyl-carrier protein] + CO2 + Acyl carrier protein | cytoplasm | 2.3.1.41 | G_MCH1988304__46__1 or G_MCH1988301__46__1 or G_MCH1987016__46__1 | -
3-oxoacyl-[acyl-carrier-protein] reductase (n-C18:0) | H+ + Nicotinamide adenine dinucleotide phosphate - reduced + 3-Oxooctadecanoyl-[acyl-carrier protein] <-> (R)-3-Hydroxyoctadecanoyl-[acyl-carrier protein] + Nicotinamide adenine dinucleotide phosphate | cytoplasm | 1.1.1.100 | G_MCH1990243__46__1 or G_MCH1988303__46__1 | -
3-hydroxyacyl-[acyl-carrier-protein] dehydratase (n-C18:0) | (R)-3-Hydroxyoctadecanoyl-[acyl-carrier protein] -> Trans-octadec-2-enoyl-[acyl-carrier protein] + H2O | cytoplasm | 4.2.1.61, 4.2.1.-, 2.3.1.- | G_MCH1987880__46__1 | -
Enoyl-[acyl-carrier-protein] reductase (NADH) (n-C18:0) | H+ + Trans-octadec-2-enoyl-[acyl-carrier protein] + Nicotinamide adenine dinucleotide - reduced -> Nicotinamide adenine dinucleotide + Octadecanoyl-ACP (n-C18:0ACP) | cytoplasm | 1.3.1.9 | G_MCH1986602__46__1 or G_MCH1986855__46__1 or G_MCH1987695__46__1 | -
Enoyl-[acyl-carrier-protein] reductase (NADPH) (n-C18:0) | H+ + Trans-octadec-2-enoyl-[acyl-carrier protein] + Nicotinamide adenine dinucleotide phosphate - reduced -> Nicotinamide adenine dinucleotide phosphate + Octadecanoyl-ACP (n-C18:0ACP) | cytoplasm | 1.3.1.10 | G_MCH1987376__46__1 or G_MCH1987696__46__1 | -
Acyl-[acyl-carrier-protein] synthetase (n-C14:0) | ATP + Tetradecanoate (n-C14:0) + Acyl carrier protein -> Diphosphate + AMP + Myristoyl-ACP (n-C14:0ACP) | cytoplasm | 6.2.1.20 | G_MCH1990244__46__1 | -
3-oxoacyl-[acyl-carrier-protein] synthase (n-C16:0) | H+ + Malonyl-[acyl-carrier protein] + Myristoyl-ACP (n-C14:0ACP) -> 3-Oxohexadecanoyl-[acyl-carrier protein] + CO2 + Acyl carrier protein | cytoplasm | 2.3.1.86 | G_MCH1990245__46__1 | -
3-oxoacyl-[acyl-carrier-protein] reductase (n-C16:0) | H+ + Nicotinamide adenine dinucleotide phosphate - reduced + 3-Oxohexadecanoyl-[acyl-carrier protein] <-> Nicotinamide adenine dinucleotide phosphate + R-3-hydroxypalmitoyl-[acyl-carrier protein] | cytoplasm | 2.3.1.86, 2.3.1.-, 2.3.1.85, 1.1.1.100 | G_MCH1990243__46__1 | -
3-hydroxyacyl-[acyl-carrier-protein] dehydratase (n-C16:0) | R-3-hydroxypalmitoyl-[acyl-carrier protein] -> Trans-Hexadec-2-enoyl-[acyl-carrier protein] + H2O | cytoplasm | 2.3.1.85, 2.3.1.86, 4.2.1.61, 4.2.1.59, 2.3.1.- | G_MCH1988302__46__1 or G_MCH1987880__46__1 | -
Enoyl-[acyl-carrier-protein] reductase (NADH) (n-C16:0) | H+ + Trans-Hexadec-2-enoyl-[acyl-carrier protein] + Nicotinamide adenine dinucleotide - reduced -> Nicotinamide adenine dinucleotide + Palmitoyl-ACP (n-C16:0ACP) | cytoplasm | 1.3.1.9 | G_MCH1986602__46__1 or G_MCH1986855__46__1 or G_MCH1987695__46__1 | -
Enoyl-[acyl-carrier-protein] reductase (NADPH) (n-C16:0) | H+ + Trans-Hexadec-2-enoyl-[acyl-carrier protein] + Nicotinamide adenine dinucleotide phosphate - reduced -> Nicotinamide adenine dinucleotide phosphate + Palmitoyl-ACP (n-C16:0ACP) | cytoplasm | 1.3.1.10 | G_MCH1987695__46__1 | -
Acyl-[acyl-carrier-protein] synthetase  (n-C14:1) | ATP + Tetradecenoate (n-C14:1) + Acyl carrier protein -> Cis-tetradec-7-enoyl-[acyl-carrier protein] (n-C14:1) + Diphosphate + AMP | cytoplasm | 6.2.1.20 | G_MCH1990244__46__1 | -
3-oxoacyl-[acyl-carrier-protein] synthase (n-C16:1) | H+ + Cis-tetradec-7-enoyl-[acyl-carrier protein] (n-C14:1) + Malonyl-[acyl-carrier protein] -> 3-oxo-cis-palm-9-eoyl-[acyl-carrier protein] + CO2 + Acyl carrier protein | cytoplasm | 2.3.1.41 | G_MCH1988304__46__1 or G_MCH1988301__46__1 or G_MCH1987016__46__1 | -
3-oxoacyl-[acyl-carrier-protein] reductase (n-C16:1) | H+ + 3-oxo-cis-palm-9-eoyl-[acyl-carrier protein] + Nicotinamide adenine dinucleotide phosphate - reduced -> (R)-3-hydroxy-cis-palm-9-eoyl-[acyl-carrier protein] + Nicotinamide adenine dinucleotide phosphate | cytoplasm | 1.1.1.100 | G_MCH1990243__46__1 or G_MCH1988303__46__1 | -
3-hydroxyacyl-[acyl-carrier-protein] dehydratase (n-C16:1) | (R)-3-hydroxy-cis-palm-9-eoyl-[acyl-carrier protein] -> Trans-3-cis-9-palmitoleoyl-[acyl-carrier protein] + H2O | cytoplasm | 4.2.1.61 | G_MCH1987880__46__1 | -
Enoyl-[acyl-carrier-protein] reductase (NADH) (n-C16:1) | H+ + Trans-3-cis-9-palmitoleoyl-[acyl-carrier protein] + Nicotinamide adenine dinucleotide - reduced -> Nicotinamide adenine dinucleotide + Cis-hexadec-9-enoyl-[acyl-carrier protein] (n-C16:1) | cytoplasm | 1.3.1.9 | G_MCH1986602__46__1 or G_MCH1986855__46__1 or G_MCH1987695__46__1 | -
3-oxoacyl-[acyl-carrier-protein] synthase (n-C18:1) | H+ + Cis-hexadec-9-enoyl-[acyl-carrier protein] (n-C16:1) + Malonyl-[acyl-carrier protein] -> 3-oxo-cis-vacc-11-enoyl-[acyl-carrier protein] + CO2 + Acyl carrier protein | cytoplasm | 2.3.1.179 | G_MCH1990245__46__1 | -
3-oxoacyl-[acyl-carrier-protein] reductase (n-C18:1) | H+ + 3-oxo-cis-vacc-11-enoyl-[acyl-carrier protein] + Nicotinamide adenine dinucleotide phosphate - reduced -> Nicotinamide adenine dinucleotide phosphate + (R)-3-hydroxy-cis-vacc-11-enoyl-[acyl-carrier protein] | cytoplasm | 1.1.1.100 | G_MCH1990243__46__1 or G_MCH1988303__46__1 | -
3-hydroxyacyl-[acyl-carrier-protein] dehydratase (n-C18:1) | (R)-3-hydroxy-cis-vacc-11-enoyl-[acyl-carrier protein] -> Trans-3-cis-11-vacceoyl-[acyl-carrier protein] + H2O | cytoplasm | 4.2.1.61 | G_MCH1987880__46__1 | -
Enoyl-[acyl-carrier-protein] reductase (NADH) (n-C18:1) | H+ + Trans-3-cis-11-vacceoyl-[acyl-carrier protein] + Nicotinamide adenine dinucleotide - reduced -> Nicotinamide adenine dinucleotide + Cis-octadec-11-enoyl-[acyl-carrier protein] (n-C18:1) | cytoplasm | 1.3.1.9 | G_MCH1986602__46__1 or G_MCH1986855__46__1 or G_MCH1987695__46__1 | -
Enoyl-[acyl-carrier-protein] reductase (NADPH) (n-C18:1) | H+ + Trans-3-cis-11-vacceoyl-[acyl-carrier protein] + Nicotinamide adenine dinucleotide phosphate - reduced -> Nicotinamide adenine dinucleotide phosphate + Cis-octadec-11-enoyl-[acyl-carrier protein] (n-C18:1) | cytoplasm | 1.3.1.10 | G_MCH1987695__46__1 | -
Acyl-[acyl-carrier-protein] synthetase  (n-C16:1) | Hexadecenoate (n-C16:1) + ATP + Acyl carrier protein -> Cis-hexadec-9-enoyl-[acyl-carrier protein] (n-C16:1) + Diphosphate + AMP | cytoplasm | - | G_MCH1990244__46__1 | -
Acyl-[acyl-carrier-protein] synthetase  (n-C18:1) | Octadecenoate (n-C18:1) + ATP + Acyl carrier protein -> Diphosphate + Cis-octadec-11-enoyl-[acyl-carrier protein] (n-C18:1) + AMP | cytoplasm | - | G_MCH1990244__46__1 | -
Acyl-[acyl-carrier-protein] synthetase  (n-C10:0) | Decanoate (n-C10:0) + ATP + Acyl carrier protein -> Diphosphate + Decanoyl-ACP (n-C10:0ACP) + AMP | cytoplasm | 6.2.1.20 | G_MCH1987995__46__1 | -
3-oxoacyl-[acyl-carrier-protein] synthase (n-C12:0) | H+ + Decanoyl-ACP (n-C10:0ACP) + Malonyl-[acyl-carrier protein] -> 3-Oxododecanoyl-[acyl-carrier protein] + CO2 + Acyl carrier protein | cytoplasm | 2.3.1.86 | G_MCH1990245__46__1 | -
3-oxoacyl-[acyl-carrier-protein] reductase (n-C12:0) | H+ + Nicotinamide adenine dinucleotide phosphate - reduced + 3-Oxododecanoyl-[acyl-carrier protein] <-> Nicotinamide adenine dinucleotide phosphate + (R)-3-Hydroxydodecanoyl-[acyl-carrier protein] | cytoplasm | 2.3.1.86, 2.3.1.-, 2.3.1.85, 1.1.1.100 | G_MCH1990243__46__1 | -
3-hydroxyacyl-[acyl-carrier-protein] dehydratase (n-C12:0) | (R)-3-Hydroxydodecanoyl-[acyl-carrier protein] -> H2O + Trans-Dodec-2-enoyl-[acyl-carrier protein] | cytoplasm | 2.3.1.85, 4.2.1.58, 4.2.1.60, 2.3.1.86, 4.2.1.61, 4.2.1.59, 2.3.1.- | G_MCH1987880__46__1 | -
Enoyl-[acyl-carrier-protein] reductase (NADH) (n-C12:0) | H+ + Trans-Dodec-2-enoyl-[acyl-carrier protein] + Nicotinamide adenine dinucleotide - reduced -> Nicotinamide adenine dinucleotide + Dodecanoyl-ACP (n-C12:0ACP) | cytoplasm | 2.3.1.- | G_MCH1987695__46__1 | -
3-oxoacyl-[acyl-carrier-protein] synthase (n-C14:0) | H+ + Dodecanoyl-ACP (n-C12:0ACP) + Malonyl-[acyl-carrier protein] -> 3-Oxotetradecanoyl-[acyl-carrier protein] + CO2 + Acyl carrier protein | cytoplasm | 2.3.1.86 | G_MCH1990245__46__1 | -
3-oxoacyl-[acyl-carrier-protein] reductase (n-C14:0) | H+ + Nicotinamide adenine dinucleotide phosphate - reduced + 3-Oxotetradecanoyl-[acyl-carrier protein] <-> Nicotinamide adenine dinucleotide phosphate + (R)-3-Hydroxytetradecanoyl-[acyl-carrier protein] | cytoplasm | 2.3.1.86, 2.3.1.-, 2.3.1.85, 1.1.1.100 | G_MCH1990243__46__1 | -
3-hydroxyacyl-[acyl-carrier-protein] dehydratase (n-C14:0) | (R)-3-Hydroxytetradecanoyl-[acyl-carrier protein] -> H2O + Trans-Tetradec-2-enoyl-[acyl-carrier protein] | cytoplasm | 2.3.1.85, 2.3.1.86, 4.2.1.61, 4.2.1.59, 2.3.1.- | G_MCH1988302__46__1 or G_MCH1987880__46__1 | -
Enoyl-[acyl-carrier-protein] reductase (NADPH) (n-C14:0) | H+ + Trans-Tetradec-2-enoyl-[acyl-carrier protein] + Nicotinamide adenine dinucleotide phosphate - reduced -> Nicotinamide adenine dinucleotide phosphate + Myristoyl-ACP (n-C14:0ACP) | cytoplasm | 2.3.1.86 | G_MCH1987695__46__1 | -
Enoyl-[acyl-carrier-protein] reductase (NADH) (n-C14:0) | H+ + Trans-Tetradec-2-enoyl-[acyl-carrier protein] + Nicotinamide adenine dinucleotide - reduced -> Nicotinamide adenine dinucleotide + Myristoyl-ACP (n-C14:0ACP) | cytoplasm | 2.3.1.- | G_MCH1987695__46__1 | -
Acyl-[acyl-carrier-protein] synthetase  (n-C8:0) | Octanoate (n-C8:0) + ATP + Acyl carrier protein -> Diphosphate + Octanoyl-ACP (n-C8:0ACP) + AMP | cytoplasm | 6.2.1. | G_MCH1990244__46__1 and G_MCH1990786__46__1 | -
3-oxoacyl-[acyl-carrier-protein] synthase (n-C10:0) | H+ + Octanoyl-ACP (n-C8:0ACP) + Malonyl-[acyl-carrier protein] -> 3-Oxodecanoyl-[acyl-carrier protein] + CO2 + Acyl carrier protein | cytoplasm | 2.3.1.86 | G_MCH1990245__46__1 | -
3-oxoacyl-[acyl-carrier-protein] reductase (n-C10:0) | H+ + 3-Oxodecanoyl-[acyl-carrier protein] + Nicotinamide adenine dinucleotide phosphate - reduced <-> Nicotinamide adenine dinucleotide phosphate + (R)-3-Hydroxydecanoyl-[acyl-carrier protein] | cytoplasm | 2.3.1.86, 2.3.1.-, 2.3.1.85, 1.1.1.100 | G_MCH1990243__46__1 or G_MCH1988303__46__1 | -
3-hydroxyacyl-[acyl-carrier-protein] dehydratase (n-C10:0) | (R)-3-Hydroxydecanoyl-[acyl-carrier protein] -> Trans-Dec-2-enoyl-[acyl-carrier protein] + H2O | cytoplasm | 2.3.1.85, 4.2.1.58, 4.2.1.60, 2.3.1.86, 4.2.1.61, 4.2.1.59, 2.3.1.- | G_MCH1988302__46__1 or G_MCH1987880__46__1 | -
Enoyl-[acyl-carrier-protein] reductase (NADH) (n-C10:0) | H+ + Trans-Dec-2-enoyl-[acyl-carrier protein] + Nicotinamide adenine dinucleotide - reduced -> Nicotinamide adenine dinucleotide + Decanoyl-ACP (n-C10:0ACP) | cytoplasm | 2.3.1.- | G_MCH1987695__46__1 | -
Enoyl-[acyl-carrier-protein] reductase (NADPH) (n-C10:0) | H+ + Trans-Dec-2-enoyl-[acyl-carrier protein] + Nicotinamide adenine dinucleotide phosphate - reduced -> Nicotinamide adenine dinucleotide phosphate + Decanoyl-ACP (n-C10:0ACP) | cytoplasm | 2.3.1.86 | G_MCH1987695__46__1 | -
Acyl-[acyl-carrier-protein] synthetase  (n-C18:0) | Octadecanoate (n-C18:0) + ATP + Acyl carrier protein -> Diphosphate + Octadecanoyl-ACP (n-C18:0ACP) + AMP | cytoplasm | 6.2.1.20 | G_MCH1990244__46__1 | -
Acyl-[acyl-carrier-protein] synthetase  (n-C12:0) | ATP + Dodecanoate (n-C12:0) + Acyl carrier protein -> Diphosphate + Dodecanoyl-ACP (n-C12:0ACP) + AMP | cytoplasm | 6.2.1. | G_MCH1990244__46__1 | -
Enoyl-[acyl-carrier-protein] reductase (NADPH) (n-C12:0) | H+ + Trans-Dodec-2-enoyl-[acyl-carrier protein] + Nicotinamide adenine dinucleotide phosphate - reduced -> Nicotinamide adenine dinucleotide phosphate + Dodecanoyl-ACP (n-C12:0ACP) | cytoplasm | 2.3.1.86 | G_MCH1987695__46__1 | -
Enoyl-[acyl-carrier-protein] reductase (NADPH) (n-C16:1) | H+ + Trans-3-cis-9-palmitoleoyl-[acyl-carrier protein] + Nicotinamide adenine dinucleotide phosphate - reduced -> Cis-hexadec-9-enoyl-[acyl-carrier protein] (n-C16:1) + Nicotinamide adenine dinucleotide phosphate | cytoplasm | 1.3.1.10 | G_MCH1987695__46__1 | -
Fatty-acid-CoA ligase (octadecanoate transport via vectoral Co-A coupling) | H+ [periplasm] + ATP [cytoplasm] + Octadecanoate (n-C18:0) [periplasm] + Coenzyme A [cytoplasm] -> H+ [cytoplasm] + Diphosphate [cytoplasm] + Stearoyl-CoA (n-C18:0CoA) [cytoplasm] + AMP [cytoplasm] | several | - | G_MCH1988994__46__1 or G_MCH1989714__46__1 or G_MCH1988421__46__1 or G_MCH1990349__46__1 or G_MCH1990363__46__1 or G_MCH1986750__46__1 or G_MCH1987913__46__1 or G_MCH1988789__46__1 or G_MCH1989844__46__1 or G_MCH1985175__46__1 or G_MCH1989460__46__1 or G_MCH1986967__46__1 or G_MCH1987346__46__1 or G_MCH1987346__46__1 or G_MCH1989132__46__1 or G_MCH1988625__46__1 or G_MCH1989651__46__1 | -
Fatty-acid-CoA thioesterase (octadecanoate) | H2O + Stearoyl-CoA (n-C18:0CoA) -> H+ + Octadecanoate (n-C18:0) + Coenzyme A | cytoplasm | 3.1.2.2 | G_MCH1990830__46__1 | -
Undecaprenyl-diphosphatase | Undecaprenyl diphosphate + H2O -> H+ + Phosphate + Undecaprenyl phosphate | cytoplasm | - | G_MCH1990868__46__1 or G_MCH1989044__46__1 | -
Undecaprenyl-diphosphatase (periplasm) | Undecaprenyl diphosphate + H2O -> H+ + Undecaprenyl phosphate + Phosphate | periplasm | - | G_MCH1990868__46__1 or G_MCH1989044__46__1 | -
D-alanine-D-alanine ligase (reversible) | ATP + 2 D-Alanine <-> H+ + ADP + Phosphate + D-Alanyl-D-alanine | cytoplasm | 6.3.2.4 | G_MCH1989525__46__1 | -
3-oxoacyl-[acyl-carrier-protein] synthase (n-C12:1) | H+ + Malonyl-[acyl-carrier protein] + Cis-dec-3-enoyl-[acyl-carrier protein] (n-C10:1) -> 3-oxo-cis-dodec-5-enoyl-[acyl-carrier protein] + CO2 + Acyl carrier protein | cytoplasm | 2.3.1.41 | G_MCH1988304__46__1 or G_MCH1988301__46__1 or G_MCH1987016__46__1 | -
3-oxoacyl-[acyl-carrier-protein] reductase (n-C12:1) | 3-oxo-cis-dodec-5-enoyl-[acyl-carrier protein] + H+ + Nicotinamide adenine dinucleotide phosphate - reduced -> Nicotinamide adenine dinucleotide phosphate + (R)-3-hydroxy-cis-dodec-5-enoyl-[acyl-carrier protein] | cytoplasm | 1.1.1.100 | G_MCH1990243__46__1 or G_MCH1988303__46__1 | -
3-hydroxyacyl-[acyl-carrier-protein] dehydratase (n-C12:1) | (R)-3-hydroxy-cis-dodec-5-enoyl-[acyl-carrier protein] -> Trans-3-cis-5-dodecenoyl-[acyl-carrier protein] + H2O | cytoplasm | 4.2.1.61 | G_MCH1987880__46__1 | -
Enoyl-[acyl-carrier-protein] reductase (NADH) (n-C12:1) | H+ + Trans-3-cis-5-dodecenoyl-[acyl-carrier protein] + Nicotinamide adenine dinucleotide - reduced -> Nicotinamide adenine dinucleotide + Cis-dodec-5-enoyl-[acyl-carrier protein] (n-C12:1) | cytoplasm | 1.3.1.9 | G_MCH1986602__46__1 or G_MCH1986855__46__1 or G_MCH1987695__46__1 | -
3-oxoacyl-[acyl-carrier-protein] synthase (n-C14:1) | H+ + Cis-dodec-5-enoyl-[acyl-carrier protein] (n-C12:1) + Malonyl-[acyl-carrier protein] -> CO2 + 3-oxo-cis-myristol-7-eoyl-[acyl-carrier protein] + Acyl carrier protein | cytoplasm | 2.3.1.41 | G_MCH1988304__46__1 or G_MCH1988301__46__1 or G_MCH1987016__46__1 | -
3-oxoacyl-[acyl-carrier-protein] reductase (n-C14:1) | H+ + Nicotinamide adenine dinucleotide phosphate - reduced + 3-oxo-cis-myristol-7-eoyl-[acyl-carrier protein] -> Nicotinamide adenine dinucleotide phosphate + (R)-3-hydroxy-cis-myristol-7-eoyl-[acyl-carrier protein] | cytoplasm | 1.1.1.100 | G_MCH1990243__46__1 or G_MCH1988303__46__1 | -
3-hydroxyacyl-[acyl-carrier-protein] dehydratase (n-C14:1) | (R)-3-hydroxy-cis-myristol-7-eoyl-[acyl-carrier protein] -> Trans-3-cis-7-myristoleoyl-[acyl-carrier protein] + H2O | cytoplasm | 4.2.1.61 | G_MCH1987880__46__1 | -
Enoyl-[acyl-carrier-protein] reductase (NADH) (n-C14:1) | H+ + Trans-3-cis-7-myristoleoyl-[acyl-carrier protein] + Nicotinamide adenine dinucleotide - reduced -> Nicotinamide adenine dinucleotide + Cis-tetradec-7-enoyl-[acyl-carrier protein] (n-C14:1) | cytoplasm | 1.3.1.9 | G_MCH1986602__46__1 or G_MCH1986855__46__1 or G_MCH1987695__46__1 | -
Enoyl-[acyl-carrier-protein] reductase (NADPH) (n-C14:1) | H+ + Trans-3-cis-7-myristoleoyl-[acyl-carrier protein] + Nicotinamide adenine dinucleotide phosphate - reduced -> Cis-tetradec-7-enoyl-[acyl-carrier protein] (n-C14:1) + Nicotinamide adenine dinucleotide phosphate | cytoplasm | 1.3.1.10 | G_MCH1987695__46__1 | -
Enoyl-[acyl-carrier-protein] reductase (NADPH) (n-C12:1) | H+ + Trans-3-cis-5-dodecenoyl-[acyl-carrier protein] + Nicotinamide adenine dinucleotide phosphate - reduced -> Nicotinamide adenine dinucleotide phosphate + Cis-dodec-5-enoyl-[acyl-carrier protein] (n-C12:1) | cytoplasm | 1.3.1.10 | G_MCH1987695__46__1 | -
3-oxoacyl-[acyl-carrier-protein] reductase (n-C4:0) | H+ + Acetoacetyl-ACP + Nicotinamide adenine dinucleotide phosphate - reduced <-> Nicotinamide adenine dinucleotide phosphate + (3R)-3-Hydroxyacyl-[acyl-carrier protein] | cytoplasm | 1.1.1.100 | G_MCH1990243__46__1 or G_MCH1988303__46__1 | -
3-hydroxyacyl-[acyl-carrier-protein] dehydratase (n-C4:0) | (3R)-3-Hydroxyacyl-[acyl-carrier protein] -> H2O + But-2-enoyl-[acyl-carrier protein] | cytoplasm | 4.2.1.58 | G_MCH1987880__46__1 | -
Enoyl-[acyl-carrier-protein] reductase (NADH) (n-C4:0) | H+ + But-2-enoyl-[acyl-carrier protein] + Nicotinamide adenine dinucleotide - reduced -> Nicotinamide adenine dinucleotide + Butyryl-ACP (n-C4:0ACP) | cytoplasm | 2.3.1.- | G_MCH1987695__46__1 | -
3-oxoacyl-[acyl-carrier-protein] synthase (n-C6:0) | H+ + Butyryl-ACP (n-C4:0ACP) + Malonyl-[acyl-carrier protein] -> 3-Oxohexanoyl-[acyl-carrier protein] + CO2 + Acyl carrier protein | cytoplasm | 2.3.1.86 | G_MCH1990245__46__1 | -
3-oxoacyl-[acyl-carrier-protein] reductase (n-C6:0) | 3-Oxohexanoyl-[acyl-carrier protein] + H+ + Nicotinamide adenine dinucleotide phosphate - reduced <-> Nicotinamide adenine dinucleotide phosphate + (R)-3-Hydroxyhexanoyl-[acyl-carrier protein] | cytoplasm | 2.3.1.86, 2.3.1.-, 2.3.1.85, 1.1.1.100 | G_MCH1990243__46__1 or G_MCH1988303__46__1 | -
3-hydroxyacyl-[acyl-carrier-protein] dehydratase (n-C6:0) | (R)-3-Hydroxyhexanoyl-[acyl-carrier protein] -> Trans-Hex-2-enoyl-[acyl-carrier protein] + H2O | cytoplasm | 2.3.1.85, 4.2.1.58, 2.3.1.86, 4.2.1.59, 2.3.1.- | G_MCH1988302__46__1 or G_MCH1987880__46__1 | -
Enoyl-[acyl-carrier-protein] reductase (NADH) (n-C6:0) | H+ + Trans-Hex-2-enoyl-[acyl-carrier protein] + Nicotinamide adenine dinucleotide - reduced -> Hexanoyl-ACP (n-C6:0ACP) + Nicotinamide adenine dinucleotide | cytoplasm | 2.3.1.- | G_MCH1987695__46__1 | -
3-oxoacyl-[acyl-carrier-protein] synthase (n-C8:0) | H+ + Hexanoyl-ACP (n-C6:0ACP) + Malonyl-[acyl-carrier protein] -> CO2 + 3-Oxooctanoyl-[acyl-carrier protein] + Acyl carrier protein | cytoplasm | 2.3.1.86 | G_MCH1990245__46__1 | -
3-oxoacyl-[acyl-carrier-protein] reductase (n-C8:0) | H+ + Nicotinamide adenine dinucleotide phosphate - reduced + 3-Oxooctanoyl-[acyl-carrier protein] <-> (R)-3-Hydroxyoctanoyl-[acyl-carrier protein] + Nicotinamide adenine dinucleotide phosphate | cytoplasm | 2.3.1.86, 2.3.1.-, 2.3.1.85, 1.1.1.100 | G_MCH1990243__46__1 or G_MCH1988303__46__1 | -
3-hydroxyacyl-[acyl-carrier-protein] dehydratase (n-C8:0) | (R)-3-Hydroxyoctanoyl-[acyl-carrier protein] -> Trans-Oct-2-enoyl-[acyl-carrier protein] + H2O | cytoplasm | 2.3.1.85, 4.2.1.58, 2.3.1.86, 4.2.1.61, 4.2.1.59, 2.3.1.- | G_MCH1987880__46__1 | -
Enoyl-[acyl-carrier-protein] reductase (NADH) (n-C8:0) | H+ + Trans-Oct-2-enoyl-[acyl-carrier protein] + Nicotinamide adenine dinucleotide - reduced -> Nicotinamide adenine dinucleotide + Octanoyl-ACP (n-C8:0ACP) | cytoplasm | 2.3.1.- | G_MCH1987695__46__1 | -
Enoyl-[acyl-carrier-protein] reductase (NADPH) (n-C8:0) | H+ + Trans-Oct-2-enoyl-[acyl-carrier protein] + Nicotinamide adenine dinucleotide phosphate - reduced -> Nicotinamide adenine dinucleotide phosphate + Octanoyl-ACP (n-C8:0ACP) | cytoplasm | 2.3.1.86 | G_MCH1987695__46__1 | -
Enoyl-[acyl-carrier-protein] reductase (NADPH) (n-C6:0) | H+ + Trans-Hex-2-enoyl-[acyl-carrier protein] + Nicotinamide adenine dinucleotide phosphate - reduced -> Hexanoyl-ACP (n-C6:0ACP) + Nicotinamide adenine dinucleotide phosphate | cytoplasm | 2.3.1.86 | G_MCH1987695__46__1 | -
Enoyl-[acyl-carrier-protein] reductase (NADPH) (n-C4:0) | H+ + Nicotinamide adenine dinucleotide phosphate - reduced + But-2-enoyl-[acyl-carrier protein] -> Butyryl-ACP (n-C4:0ACP) + Nicotinamide adenine dinucleotide phosphate | cytoplasm | 2.3.1.86 | G_MCH1987695__46__1 | -
?-D-xyloside xylohydrolase | Isoprimeverose + H2O -> D-Glucose + D-Xylose | cytoplasm | - | G_MCH1988991__46__1 | -
Glutamine-fructose-6-phosphate transaminase | L-Glutamine + D-Fructose 6-phosphate -> L-Glutamate + D-Glucosamine 6-phosphate | cytoplasm | 2.6.1.16 | G_MCH1987144__46__1 | -
Glutamate racemase | D-Glutamate <-> L-Glutamate | cytoplasm | 5.1.1.3 | G_MCH1990618__46__1 | -
Fatty-acid-CoA ligase (octanoate transport via vectoral Co-A coupling) | H+ [periplasm] + ATP [cytoplasm] + Octanoate (n-C8:0) [periplasm] + Coenzyme A [cytoplasm] -> H+ [cytoplasm] + Octanoyl-CoA (n-C8:0CoA) [cytoplasm] + Diphosphate [cytoplasm] + AMP [cytoplasm] | several | - | G_MCH1989132__46__1 or G_MCH1986967__46__1 | -
Fatty-acid-CoA ligase (hexanoate transport via vectoral Co-A coupling) | H+ [periplasm] + ATP [cytoplasm] + Hexanoate (n-C6:0) [periplasm] + Coenzyme A [cytoplasm] -> H+ [cytoplasm] + Diphosphate [cytoplasm] + Hexanoyl-CoA (n-C6:0CoA) [cytoplasm] + AMP [cytoplasm] | several | - | G_MCH1989132__46__1 or G_MCH1986967__46__1 | -
Fatty-acid-CoA ligase (decanoate transport via vectoral Co-A coupling) | H+ [periplasm] + ATP [cytoplasm] + Coenzyme A [cytoplasm] + Decanoate (n-C10:0) [periplasm] -> H+ [cytoplasm] + Diphosphate [cytoplasm] + Decanoyl-CoA (n-C10:0CoA) [cytoplasm] + AMP [cytoplasm] | several | - | G_MCH1989132__46__1 or G_MCH1986967__46__1 | -
Fatty-acid-CoA thioesterase (decanoate) | H2O + Decanoyl-CoA (n-C10:0CoA) -> Decanoate (n-C10:0) + H+ + Coenzyme A | cytoplasm | 3.1.2.2 | G_MCH1986848__46__1 | -
Fatty-acid-CoA ligase (dodecanoate transport via vectoral Co-A coupling) | H+ [periplasm] + ATP [cytoplasm] + Dodecanoate (n-C12:0) [periplasm] + Coenzyme A [cytoplasm] -> H+ [cytoplasm] + Dodecanoyl-CoA (n-C12:0CoA) [cytoplasm] + Diphosphate [cytoplasm] + AMP [cytoplasm] | several | - | G_MCH1989132__46__1 or G_MCH1986967__46__1 | -
Fatty-acid-CoA thioesterase (dodecanoate) | Dodecanoyl-CoA (n-C12:0CoA) + H2O -> H+ + Dodecanoate (n-C12:0) + Coenzyme A | cytoplasm | 3.1.2.2 | - | -
Fatty-acid-CoA ligase (octadecenoate transport via vectoral Co-A coupling) | Octadecenoate (n-C18:1) [periplasm] + H+ [periplasm] + ATP [cytoplasm] + Coenzyme A [cytoplasm] -> H+ [cytoplasm] + Octadecenoyl-CoA (n-C18:1CoA) [cytoplasm] + Diphosphate [cytoplasm] + AMP [cytoplasm] | several | - | G_MCH1989132__46__1 or G_MCH1986967__46__1 | -
Fatty-acid-CoA ligase (tetradecenoate transport via vectoral Co-A coupling) | H+ [periplasm] + ATP [cytoplasm] + Tetradecenoate (n-C14:1) [periplasm] + Coenzyme A [cytoplasm] -> H+ [cytoplasm] + Tetradecenoyl-CoA (n-C14:1CoA) [cytoplasm] + Diphosphate [cytoplasm] + AMP [cytoplasm] | several | - | G_MCH1989132__46__1 or G_MCH1986967__46__1 | -
Fatty-acid-CoA ligase (hexadecenoate transport via vectoral Co-A coupling) | H+ [periplasm] + ATP [cytoplasm] + Coenzyme A [cytoplasm] + Hexadecenoate (n-C16:1) [periplasm] -> H+ [cytoplasm] + Hexadecenoyl-CoA (n-C16:1CoA) [cytoplasm] + Diphosphate [cytoplasm] + AMP [cytoplasm] | several | - | G_MCH1989132__46__1 or G_MCH1986967__46__1 | -
Fatty-acid-CoA thioesterase (hexadecenoate) | Hexadecenoyl-CoA (n-C16:1CoA) + H2O -> H+ + Hexadecenoate (n-C16:1) + Coenzyme A | cytoplasm | - | G_MCH1988772__46__1 | -
DTDP-4-dehydrorhamnose reductase | H+ + Nicotinamide adenine dinucleotide phosphate - reduced + DTDP-4-dehydro-6-deoxy-L-mannose -> Nicotinamide adenine dinucleotide phosphate + DTDP-L-rhamnose | cytoplasm | 1.1.1.133 | G_MCH1985597__46__1 | -
Glucose-1-phosphate thymidylyltransferase | H+ + DTTP + D-Glucose 1-phosphate -> Diphosphate + DTDPglucose | cytoplasm | 2.7.7.24 | G_MCH1988958__46__1 | -

Subsystem: Cell Envelope Biosynthesis